blankName (bsc-life/mteapy): Bile acid recycling
Organism: Homo sapiens
33 reactions and 16 genes.

reaction | equation | compartment | EC | gene rule | PMID
MAR01847 | H2O + sulfoglycolithocholate -> glycolithocholate + H+ + sulfate | cytosol | 3.1.6.2 | STS | 1606923, 10049998
Cholate:CoA ligase (AMP-forming) | ATP + cholate + CoA -> AMP + choloyl-CoA + PPi | endoplasmic reticulum | 6.2.1.7 | SLC27A5 or SLC27A2 | 10749848, 10884298, 438652
MAR01875 | cholate [extracellular] + GSH [cytosol] + HCO3- [cytosol] <-> cholate [cytosol] + GSH [extracellular] + HCO3- [extracellular] | several | - | SLC7A9 or SLCO1A2 or SLCO1B3 | 11076394, 11076396, 14579113
MAR01880 | cholate [extracellular] + glutathionyl-leukotriene C4 [cytosol] + HCO3- [cytosol] <-> cholate [cytosol] + glutathionyl-leukotriene C4 [extracellular] + HCO3- [extracellular] | several | - | SLC7A9 or SLCO1A2 or SLCO1B3 | 11076394, 11076396, 14579113
MAR01881 | cholate [extracellular] + HCO3- [cytosol] + S-glutathionyl-2-4-dinitrobenzene [cytosol] <-> cholate [cytosol] + HCO3- [extracellular] + S-glutathionyl-2-4-dinitrobenzene [extracellular] | several | - | SLC7A9 or SLCO1A2 or SLCO1B3 | 11076394, 11076396, 14579113
MAR01882 | cholate [extracellular] + HCO3- [cytosol] + S-glutathionyl-ethacrynic acid [cytosol] <-> cholate [cytosol] + HCO3- [extracellular] + S-glutathionyl-ethacrynic acid [extracellular] | several | - | SLC7A9 or SLCO1A2 or SLCO1B3 | 11076394, 11076396, 14579113
MAR01876 | glycocholate [extracellular] + GSH [cytosol] + HCO3- [cytosol] <-> glycocholate [cytosol] + GSH [extracellular] + HCO3- [extracellular] | several | - | SLC7A9 or SLCO1A2 or SLCO1B3 | 11076394, 11076396, 14579113
MAR01868 | ATP [cytosol] + glycocholate [cytosol] + H2O [cytosol] -> ADP [cytosol] + glycocholate [extracellular] + H+ [cytosol] + Pi [cytosol] | several | - | ABCB11 or ABCC3 or ABCC4 or SLC51A or SLC51B or ABCC11 | 12663868, 17404808, 11076396
MAR01862 | glycocholate [extracellular] + Na+ [extracellular] -> glycocholate [cytosol] + Na+ [cytosol] | several | - | SLC10A1 or SLC10A2 | 15297262
MAR01883 | glutathionyl-leukotriene C4 [cytosol] + glycocholate [extracellular] + HCO3- [cytosol] <-> glutathionyl-leukotriene C4 [extracellular] + glycocholate [cytosol] + HCO3- [extracellular] | several | - | SLC7A9 or SLCO1A2 or SLCO1B3 | 11076394, 11076396, 14579113
MAR01886 | chenodiol [extracellular] + glutathionyl-leukotriene C4 [cytosol] + HCO3- [cytosol] <-> chenodiol [cytosol] + glutathionyl-leukotriene C4 [extracellular] + HCO3- [extracellular] | several | - | SLC7A9 or SLCO1A2 or SLCO1B3 | 11076394, 11076396, 14579113
MAR01853 | ATP [cytosol] + chenodiol [cytosol] + H2O [cytosol] -> ADP [cytosol] + chenodiol [extracellular] + H+ [cytosol] + Pi [cytosol] | several | - | ABCC2 or ABCC1 | 14716480, 15209530, 15297262
MAR01864 | chenodiol [extracellular] + 2 Na+ [extracellular] -> chenodiol [cytosol] + 2 Na+ [cytosol] | several | - | SLC10A1 or SLC10A2 | 11076396, 11819755, 17404808, 6384004
MAR01887 | chenodiol [extracellular] + HCO3- [cytosol] + S-glutathionyl-2-4-dinitrobenzene [cytosol] <-> chenodiol [cytosol] + HCO3- [extracellular] + S-glutathionyl-2-4-dinitrobenzene [extracellular] | several | - | SLC7A9 or SLCO1A2 or SLCO1B3 | 11076394, 11076396, 14579113
MAR01888 | chenodiol [extracellular] + HCO3- [cytosol] + S-glutathionyl-ethacrynic acid [cytosol] <-> chenodiol [cytosol] + HCO3- [extracellular] + S-glutathionyl-ethacrynic acid [extracellular] | several | - | SLC7A9 or SLCO1A2 or SLCO1B3 | 11076394, 11076396, 14579113
MAR01877 | GSH [cytosol] + HCO3- [cytosol] + taurocholate [extracellular] <-> GSH [extracellular] + HCO3- [extracellular] + taurocholate [cytosol] | several | - | SLC7A9 or SLCO1A2 or SLCO1B3 | 11076394, 11076396, 14579113
MAR01879 | GSH [cytosol] + HCO3- [cytosol] + taurochenodeoxycholate [extracellular] <-> GSH [extracellular] + HCO3- [extracellular] + taurochenodeoxycholate [cytosol] | several | - | SLC7A9 or SLCO1A2 or SLCO1B3 | 11076394, 11076396, 14579113
MAR01884 | glycocholate [extracellular] + HCO3- [cytosol] + S-glutathionyl-2-4-dinitrobenzene [cytosol] <-> glycocholate [cytosol] + HCO3- [extracellular] + S-glutathionyl-2-4-dinitrobenzene [extracellular] | several | - | SLC7A9 or SLCO1A2 or SLCO1B3 | 11076394, 11076396, 14579113
MAR01885 | glycocholate [extracellular] + HCO3- [cytosol] + S-glutathionyl-ethacrynic acid [cytosol] <-> glycocholate [cytosol] + HCO3- [extracellular] + S-glutathionyl-ethacrynic acid [extracellular] | several | - | SLC7A9 or SLCO1A2 or SLCO1B3 | 11076394, 11076396, 14579113
MAR01889 | glutathionyl-leukotriene C4 [cytosol] + HCO3- [cytosol] + taurocholate [extracellular] <-> glutathionyl-leukotriene C4 [extracellular] + HCO3- [extracellular] + taurocholate [cytosol] | several | - | SLC7A9 or SLCO1A2 or SLCO1B3 | 11076394, 11076396, 14579113
MAR01892 | glutathionyl-leukotriene C4 [cytosol] + HCO3- [cytosol] + taurochenodeoxycholate [extracellular] <-> glutathionyl-leukotriene C4 [extracellular] + HCO3- [extracellular] + taurochenodeoxycholate [cytosol] | several | - | SLC7A9 or SLCO1A2 or SLCO1B3 | 11076394, 11076396, 14579113
MAR01890 | HCO3- [cytosol] + S-glutathionyl-2-4-dinitrobenzene [cytosol] + taurocholate [extracellular] <-> HCO3- [extracellular] + S-glutathionyl-2-4-dinitrobenzene [extracellular] + taurocholate [cytosol] | several | - | SLC7A9 or SLCO1A2 or SLCO1B3 | 11076394, 11076396, 14579113
MAR01891 | HCO3- [cytosol] + S-glutathionyl-ethacrynic acid [cytosol] + taurocholate [extracellular] <-> HCO3- [extracellular] + S-glutathionyl-ethacrynic acid [extracellular] + taurocholate [cytosol] | several | - | SLC7A9 or SLCO1A2 or SLCO1B3 | 11076394, 11076396, 14579113
MAR01893 | HCO3- [cytosol] + S-glutathionyl-2-4-dinitrobenzene [cytosol] + taurochenodeoxycholate [extracellular] <-> HCO3- [extracellular] + S-glutathionyl-2-4-dinitrobenzene [extracellular] + taurochenodeoxycholate [cytosol] | several | - | SLC7A9 or SLCO1A2 or SLCO1B3 | 11076394, 11076396, 14579113
MAR01894 | HCO3- [cytosol] + S-glutathionyl-ethacrynic acid [cytosol] + taurochenodeoxycholate [extracellular] <-> HCO3- [extracellular] + S-glutathionyl-ethacrynic acid [extracellular] + taurochenodeoxycholate [cytosol] | several | - | SLC7A9 or SLCO1A2 or SLCO1B3 | 11076394, 11076396, 14579113
MAR01872 | ATP [cytosol] + H2O [cytosol] + taurochenodeoxycholate [cytosol] -> ADP [cytosol] + H+ [cytosol] + Pi [cytosol] + taurochenodeoxycholate [extracellular] | several | - | ABCB11 or ABCC1 or ABCC3 or ABCC4 or SLC51A or SLC51B | 12663868, 17404808, 11076396
MAR01866 | 2 Na+ [extracellular] + taurochenodeoxycholate [extracellular] -> 2 Na+ [cytosol] + taurochenodeoxycholate [cytosol] | several | - | SLC10A1 or SLC10A2 | 11076396, 11819755, 17404808, 6384004
MAR01870 | ATP [cytosol] + H2O [cytosol] + taurocholate [cytosol] -> ADP [cytosol] + H+ [cytosol] + Pi [cytosol] + taurocholate [extracellular] | several | - | ABCB11 or ABCC3 or ABCC4 or SLC51A or SLC51B or ABCC11 | 12663868, 17404808, 11076396
MAR01865 | 2 Na+ [extracellular] + taurocholate [extracellular] -> 2 Na+ [cytosol] + taurocholate [cytosol] | several | - | SLC10A1 or SLC10A2 | 11076396, 11819755, 17404808, 6384004
MAR01863 | glycocholate [extracellular] + 2 Na+ [extracellular] -> glycocholate [cytosol] + 2 Na+ [cytosol] | several | - | SLC10A1 or SLC10A2 | 11076396, 11819755, 17404808, 6384004
MAR01896 | ATP [cytosol] + bilirubin-bisglucuronoside [cytosol] + H2O [cytosol] -> ADP [cytosol] + bilirubin-bisglucuronoside [extracellular] + H+ [cytosol] + Pi [cytosol] | several | - | ABCC2 or ABCC1 or ABCC3 | 16983557, 16847695
MAR01867 | glycochenodeoxycholate [extracellular] + 2 Na+ [extracellular] -> glycochenodeoxycholate [cytosol] + 2 Na+ [cytosol] | several | - | SLC10A1 or SLC10A2 | 11076396, 11819755, 17404808, 6384004
MAR01874 | ATP [cytosol] + glycochenodeoxycholate [cytosol] + H2O [cytosol] -> ADP [cytosol] + glycochenodeoxycholate [extracellular] + H+ [cytosol] + Pi [cytosol] | several | - | ABCB11 or ABCC3 or ABCC4 or SLC51A or SLC51B | 12663868, 17404808, 11076396